Cardiolipin Biosynthesis CL(i-12:0/a-17:0/a-13:0/18:2(9Z,11Z))[rac] (SMP0419730)

Organism: Mus musculus
Category: Metabolite Pathway / Metabolic

Summary
Cardiolipin (CL) is an important component of the inner mitochondrial membrane where it constitutes about 20% of the total lipid composition. It is essential for the optimal function of numerous enzymes that are involved in mitochondrial energy metabolism (Wikipedia). Cardiolipin biosynthesis occurs mainly in the mitochondria, but there also exists an alternative synthesis route for CDP-diacylglycerol that takes place in the endoplasmic reticulum. This second route may supplement this pathway. All membrane-localized enzymes are coloured dark green in the image. First, dihydroxyacetone phosphate (or glycerone phosphate) from glycolysis is used by the cytosolic enzyme glycerol-3-phosphate dehydrogenase [NAD(+)] to synthesize sn-glycerol 3-phosphate. Second, the mitochondrial outer membrane enzyme glycerol-3-phosphate acyltransferase esterifies an acyl-group to the sn-1 position of sn-glycerol 3-phosphate to form 1-acyl-sn-glycerol 3-phosphate (lysophosphatidic acid or LPA). Third, the enzyme 1-acyl-sn-glycerol-3-phosphate acyltransferase converts LPA into phosphatidic acid (PA or 1,2-diacyl-sn-glycerol 3-phosphate) by esterifying an acyl-group to the sn-2 position of the glycerol backbone. PA is then transferred to the inner mitochondrial membrane to continue cardiolipin synthesis. Fourth, magnesium-dependent phosphatidate cytidylyltransferase catalyzes the conversion of PA into CDP-diacylglycerol. Fifth, CDP-diacylglycerol--glycerol-3-phosphate 3-phosphatidyltransferase synthesizes phosphatidylglycerophosphate (PGP). Sixth, phosphatidylglycerophosphatase and protein-tyrosine phosphatase dephosphorylates PGP to form phosphatidylglycerol (PG). Last, cardiolipin synthase catalyzes the synthesis of cardiolipin by transferring a phosphatidyl group from a second CDP-diacylglycerol to PG. It requires a divalent metal cation cofactor.

References
PMID 3027100, PMID 3755721, PMID 3015943, PMID 1721057, PMID 16682971, PMID 16141072